126385.6 (emmamglass/ProbioticsAndWomensHealth): Valine, leucine and isoleucine degradation
Organism: Providencia alcalifaciens
15 reactions and 12 genes.
The model file names no subsystems; reactions are grouped by the subsystem or pathway that their identifiers have in BiGG, VMH, KEGG or MetaCyc, so a group may be only a fragment of its pathway.
The model names genes by KEGG entries, such as pala:CO695_05665. These are probably homologs, not this organism's own genes.

- 2-Oxoglutarate + L-Valine ⇌ L-Glutamate + 3-Methyl-2-oxobutanoate in the cytosol. Valine Transaminase (EC 2.6.1.42, 2.6.1.6), encoded by pala:CO695_05665.
- L-Isoleucine + 2-Oxoglutarate ⇌ 3MOP + L-Glutamate in the cytosol. Isoleucine Transaminase (EC 2.6.1.42), encoded by pala:CO695_05665.
- L-Leucine + 2-Oxoglutarate ⇌ 4MOP + L-Glutamate in the cytosol. BRANCHED-CHAINAMINOTRANSFERLEU-RXN (EC 2.6.1.42, 2.6.1.6, 2.6.1.67), encoded by pala:CO695_05665.
- TPP + H+ + 4MOP ⇌ 3-Methyl-1-hydroxybutyl-TPP + CO2 in the cytosol. 3-methyl-2-oxobutanoate dehydrogenase, 4-Methyl-2-oxopentanoate transforming (EC 1.2.4.4), encoded by sta:STHERM_c19760.
- TPP + H+ + 3MOP ⇌ 2-Methyl-1-hydroxybutyl-TPP + CO2 in the cytosol. 3-methyl-2-oxobutanoate dehydrogenase, 3-Methyl-2-oxopentanoate transforming (EC 1.2.4.4), encoded by sta:STHERM_c19760.
- TPP + H+ + 3-Methyl-2-oxobutanoate ⇌ CO2 + 2-Methyl-1-hydroxypropyl-TPP in the cytosol. 3-methyl-2-oxobutanoate dehydrogenase (EC 1.2.4.4), encoded by sta:STHERM_c19760.
- 2-Methyl-1-hydroxypropyl-TPP + Lipoamide ⇌ TPP + S-(2-Methylpropionyl)-dihydrolipoamide in the cytosol. 3-methyl-2-oxobutanoate dehydrogenase, 2-Methyl-1-hydroxypropyl-ThPP transforming (EC 1.2.4.4), encoded by sta:STHERM_c19760.
- Methacrylyl-CoA + H2O ⇌ (S)-3-Hydroxyisobutyryl-CoA in the cytosol. (S)-3-Hydroxyisobutyryl-CoA hydro-lyase (EC 4.2.1.17), encoded by dex:HWD60_13890 or pala:CO695_11510 or pala:CO695_01990 or pala:CO695_03790.
- Dimethylacryloyl-CoA + H2O ⇌ 3-Hydroxyisovaleryl-CoA in the cytosol. Enoyl-Coa Hydratase, 3-Hydroxyisovaleryl-Coa Forming (EC 4.2.1.17), encoded by dex:HWD60_13890 or pala:CO695_11510 or pala:CO695_01990 or pala:CO695_03790.
- 2-methyl-3-hydroxy-butyryl-CoA ⇌ Tiglyl-CoA + H2O in the cytosol. Unsaturated Acyl-Coa Hydratase (EC 4.2.1.17), encoded by dex:HWD60_13890 or pala:CO695_11510 or pala:CO695_01990 or pala:CO695_03790.
- L-methylmalonyl-CoA ⇌ Succinyl-CoA in the cytosol. (R)-Methylmalonyl-Coa Coa-Carbonylmutase (EC 5.4.99.2), encoded by lis:LIL_20263.
- (2R)-3-hydroxy-2-methylpropanoate + NAD ⇌ (2S)-2-methyl-3-oxopropanoate + NADH + H+ in the cytosol. 3-Hydroxy-2-methylpropanoate:NAD+ oxidoreductase (EC 1.1.1.31, 1.1.1.35), encoded by tbi:Tbis_2099 or pala:CO695_11510 or pala:CO695_01990 or actt:DDD63_11725.
- NAD + 2-methyl-3-hydroxy-butyryl-CoA ⇌ NADH + H+ + 2-Methylacetoacetyl-CoA in the cytosol. (2S,3S)-3-hydroxy-2-methylbutanoyl-CoA:NAD+ oxidoreductase (EC 1.1.1.178, 1.1.1.35), encoded by pala:CO695_11510 or pala:CO695_01990.
- 2-Methylacetoacetyl-CoA + CoA ⇌ Acetyl-CoA + Propionyl-CoA in the cytosol. Acetyl-Coa C-Acyltransferase (EC 2.3.1.16, 2.3.1.9), encoded by pala:CO695_11505 or pala:CO695_01995.
- ATP + Propionyl-CoA + H2CO3 → D-methylmalonyl-CoA + ADP + Phosphate + H+ in the cytosol. Propionyl-Coa Carboxylase (EC 6.4.1.3), encoded by pala:CO695_12255.